Thiamin Biosynthesis in an organism or community that the file does not name
Subsystem of 2016_04_11_model (PriceLab/metnetsViz), a genome-scale metabolic model of an organism or community that the file does not name. It holds 6 reactions and 4 genes.

1. ATP:4-amino-5-hydroxymethyl-2-methylpyrimidine 5-phosphotransferase (rxn02484[c0]), EC 2.7.1.49
   ATP + Toxopyrimidine <-> ADP + 4-Amino-5-phosphomethyl-2-methylpyrimidine  (cytosol)
   Genes: mmp1639

2. ATP:4-amino-2-methyl-5-phosphomethylpyrimidine phosphotransferase (rxn03108[c0]), EC 2.7.4.7
   ATP + 4-Amino-5-phosphomethyl-2-methylpyrimidine <-> ADP + 4-Amino-2-methyl-5-diphosphomethylpyrimidine  (cytosol)
   Genes: mmp1639

3. 2-Methyl-4-amino-5-hydroxymethylpyrimidine-diphosphate:4-methyl-5- (rxn02305[c0]), EC 2.5.1.3
   H+ + 4-Amino-2-methyl-5-diphosphomethylpyrimidine + 4-Methyl-5--2-phosphoethyl-thiazole <-> PPi + Thiamine phosphate  (cytosol)
   Genes: mmp1139

4. ATP:thiamin-phosphate phosphotransferase (rxn00438[c0]), EC 2.7.4.16
   ATP + Thiamine phosphate <-> ADP + TPP  (cytosol)
   Genes: mmp1124

5. ATP:4-methyl-5-(2-hydroxyethyl)-thiazole 2-phosphotransferase (rxn03075[c0]), EC 2.7.1.50
   ATP + 4-Methyl-5--2-hydroxyethyl-thiazole <-> ADP + 4-Methyl-5--2-phosphoethyl-thiazole  (cytosol)
   Genes: mmp1138

6. ATP:thiamine phosphotransferase (rxn01538[c0]), EC 2.7.1.89
   ATP + Thiamin -> ADP + Thiamine phosphate  (cytosol)

Genes: mmp1639, mmp1139, mmp1124, mmp1138